Treponema pallidum subsp. pallidum str. Nichols SEED model (ModelSEED/ProjectNotebooks): Glycolysis and Gluconeogenesis
Organism: Treponema pallidum subsp. pallidum str. Nichols
5 reactions and 6 genes.

1. D-Glyceraldehyde-3-phosphate:NAD+ oxidoreductase(phosphorylating) (rxn00781), EC 1.2.1.12
   NAD + Phosphate + Glyceraldehyde3-phosphate <-> NADH + 1,3-Bisphospho-D-glycerate  (cytosol)
   Genes: peg.839

2. ATP:3-phospho-D-glycerate 1-phosphotransferase (rxn01100), EC 2.7.2.3
   ATP + H+ + 3-Phosphoglycerate <-> ADP + 1,3-Bisphospho-D-glycerate  (cytosol)
   Genes: peg.536

3. 2-Phospho-D-glycerate 2,3-phosphomutase (rxn01106), EC 5.4.2.1
   2-Phospho-D-glycerate <-> 3-Phosphoglycerate  (cytosol)
   Genes: peg.166

4. 2-Phospho-D-glycerate hydro-lyase (rxn00459), EC 4.2.1.11
   2-Phospho-D-glycerate <-> H2O + Phosphoenolpyruvate  (cytosol)
   Genes: peg.812

5. Pyrophosphate:D-fructose-6-phosphate 1-phosphotransferase (rxn00551), EC 2.7.1.90
   PPi + D-fructose-6-phosphate <-> Phosphate + H+ + D-fructose-1,6-bisphosphate  (cytosol)
   Genes: (peg.107) or (peg.540)

Genes: peg.839, peg.166, peg.536, peg.812, peg.107, peg.540